370_genome (pavan-kumar-s/community_modelling): bile acids deconjugation
Organism: an organism or community that the file does not name
6 reactions and 1 gene.

- H2O + Taurocholate -> Taurine + Cholate in the extracellular space. Taurocholate amidohydrolase (EC 3.5.1.74), encoded by NODE_1_609056_610006.
- H2O + Glycochenodeoxycholate -> Glycine + Chenodiol in the extracellular space. Glycochenodeoxycholate amidohydrolase (EC 3.5.1.24), encoded by NODE_1_609056_610006.
- H2O + Taurochenodeoxycholate -> Taurine + Chenodiol in the extracellular space. chenodeoxycholoyltaurine amidohydrolase (EC 3.5.1.74), encoded by NODE_1_609056_610006.
- H2O + Glycodeoxycholate <-> Glycine + Deoxycholate in the cytosol. Glycodeoxycholate amidohydrolase (EC 3.5.1.24), encoded by NODE_1_609056_610006.
- H2O + Taurodeoxycholate <-> Taurine + Deoxycholate in the cytosol. Taurodeoxycholate amidohydrolase (EC 3.5.1.74), encoded by NODE_1_609056_610006.
- H2O + Glycocholate -> Cholate + Glycine in the extracellular space. Glycocholate amidohydrolase (EC 3.5.1.24), encoded by NODE_1_609056_610006.